blankName (saracardoso/Metabolic_Models): Chondroitin / heparan sulfate biosynthesis
Organism: Homo sapiens
45 reactions and 44 genes.

1. MAR07200, EC 2.4.2.26
   [protein]-L-serine + UDP-xylose → H+ + UDP + Xyl-L-Ser-[protein]  (endoplasmic reticulum)
   Genes: XYLT2 or XYLT1

2. MAR07202, EC 2.4.1.133
   UDP-galactose + Xyl-L-Ser-[protein] → Gal-Xyl-L-Ser-[protein] + H+ + UDP  (Golgi apparatus)
   Genes: B4GALT7

3. MAR07203, EC 2.4.1.134
   Gal-Xyl-L-Ser-[protein] + UDP-galactose → Gal2-Xyl-L-Ser-[protein] + H+ + UDP  (Golgi apparatus)
   Genes: B3GALT6

4. MAR07205, EC 2.4.1.135
   Gal2-Xyl-L-Ser-[protein] + UDP-glucuronate → 3-beta-D-glucuronosyl-3-beta-D-galactosyl-4-beta-D-galactosyl-O-beta-D-xylosylprotein + H+ + UDP  (Golgi apparatus)
   Genes: B3GAT1 or B3GAT2 or B3GAT3

5. MAR07206, EC 2.4.1.174
   3-beta-D-glucuronosyl-3-beta-D-galactosyl-4-beta-D-galactosyl-O-beta-D-xylosylprotein + UDP-N-acetyl-D-galactosamine → chondroitin sulfate precursor (GalNAc-GlcA-(Gal)2-Xyl-L-Ser (protein)) + H+ + UDP  (Golgi apparatus)
   Genes: CSGALNACT1 or CSGALNACT2

6. MAR07491, EC 2.8.2.5, 2.8.2.35
   chondroitin sulfate precursor (GalNAc-GlcA-(Gal)2-Xyl-L-Ser (protein)) + 2 PAPS → chondroitin sulfate A (GalNAc4S-GlcA), B (IdoA2S-GalNAc4S), and E (GalNAc4,6diS-GlcA), precursor 1 + 2 H+ + 2 PAP  (Golgi apparatus)
   Genes: CHST12 or CHST14 or CHST11 or CHST13

7. MAR07492, EC 2.8.2.17
   chondroitin sulfate A (GalNAc4S-GlcA), B (IdoA2S-GalNAc4S), and E (GalNAc4,6diS-GlcA), precursor 1 + 2 PAPS → chondroitin sulfate E (GalNAc4,6diS-GlcA), precursor 2 + 2 H+ + 2 PAP  (Golgi apparatus)
   Genes: CHST7

8. MAR07493, EC 2.4.1.175, 2.4.1.226
   chondroitin sulfate E (GalNAc4,6diS-GlcA), precursor 2 + UDP-glucuronate → chondroitin sulfate E (GalNAc4,6diS-GlcA), precursor 3 + H+ + UDP  (Golgi apparatus)
   Genes: CHPF2 or CHPF or CHSY1 or CHSY3

9. MAR07494, EC 2.4.1.226
   chondroitin sulfate E (GalNAc4,6diS-GlcA), precursor 3 + UDP-N-acetylglucosamine → chondroitin sulfate E (GalNAc4,6diS-GlcA), precursor 4 + H+ + UDP  (Golgi apparatus)
   Genes: CHPF or CHSY1 or CSGALNACT1 or CSGALNACT2 or CHSY3

10. MAR07551
   chondroitin sulfate E (GalNAc4,6diS-GlcA), precursor 4 + PAPS → chondroitin sulfate E (GalNAc4,6diS-GlcA), precursor 5a + H+ + PAP  (Golgi apparatus)
   Genes: CHST12 or CHST14 or CHST11 or CHST13

11. MAR07553, EC 2.8.2.17
   chondroitin sulfate E (GalNAc4,6diS-GlcA), precursor 5a + PAPS → chondroitin sulfate E (GalNAc4,6diS-GlcA) proteoglycan + H+ + PAP  (Golgi apparatus)
   Genes: CHST7

12. MAR07552, EC 2.8.2.17, 2.8.2.33
   chondroitin sulfate E (GalNAc4,6diS-GlcA), precursor 4 + PAPS → chondroitin sulfate E (GalNAc4,6diS-GlcA), precursor 5b + H+ + PAP  (Golgi apparatus)
   Genes: CHST3 or CHST7 or CHST15 Closed in the default model.

13. MAR07554
   chondroitin sulfate E (GalNAc4,6diS-GlcA), precursor 5b + PAPS → chondroitin sulfate E (GalNAc4,6diS-GlcA) proteoglycan + H+ + PAP  (Golgi apparatus)
   Evidence: PMID 10956661 Closed in the default model.

14. MAR07495, EC 2.4.1.175, 2.4.1.226
   chondroitin sulfate A (GalNAc4S-GlcA), B (IdoA2S-GalNAc4S), and E (GalNAc4,6diS-GlcA), precursor 1 + UDP-glucuronate → chondroitin sulfate A (GalNAc4S-GlcA) and B (IdoA2S-GalNAc4S), precursor 2 + H+ + UDP  (Golgi apparatus)
   Genes: CHPF2 or CHPF or CHSY1 or CHSY3 Closed in the default model.

15. MAR07496, EC 2.4.1.226
   chondroitin sulfate A (GalNAc4S-GlcA) and B (IdoA2S-GalNAc4S), precursor 2 + UDP-N-acetylglucosamine → chondroitin sulfate A (GalNAc4S-GlcA) and B (IdoA2S-GalNAc4S), precursor 3 + H+ + UDP  (Golgi apparatus)
   Genes: CHPF or CHSY1 or CSGALNACT1 or CSGALNACT2 or CHSY3 Closed in the default model.

16. MAR07497
   chondroitin sulfate A (GalNAc4S-GlcA) and B (IdoA2S-GalNAc4S), precursor 3 → chondroitin sulfate B (IdoA2S-GalNAc4S), precursor 4  (Golgi apparatus) Closed in the default model.

17. MAR07509, EC 2.8.2.5, 2.8.2.35
   chondroitin sulfate B (IdoA2S-GalNAc4S), precursor 4 + PAPS → chondroitin sulfate B (IdoA2S-GalNAc4s), precursor 5 + H+ + PAP  (Golgi apparatus)
   Genes: CHST12 or CHST14 or CHST11 or CHST13 Closed in the default model.

18. MAR07510, EC 5.1.3.19, 2.8.2.-
   chondroitin sulfate B (IdoA2S-GalNAc4s), precursor 5 + PAPS → chondroitin sulfate B - dermatan sulfate (IdoA2S-GalNAc4S) proteoglycan + H+ + PAP  (Golgi apparatus)
   Genes: DSE or UST Closed in the default model.

19. MAR07498
   chondroitin sulfate A (GalNAc4S-GlcA) and B (IdoA2S-GalNAc4S), precursor 3 + PAPS → chondroitin sulfate A (GalNAc4S-GlcA) proteoglycan + H+ + PAP  (Golgi apparatus)
   Genes: CHST12 or CHST14 or CHST11 or CHST13 Closed in the default model.

20. MAR07519, EC 2.8.2.17, 2.8.2.33
   chondroitin sulfate precursor (GalNAc-GlcA-(Gal)2-Xyl-L-Ser (protein)) + 2 PAPS → chondroitin sulfate C (GalNAc6S-GlcA) and D (GlcNAc6S-GlcA2S), precursor 1 + 2 H+ + 2 PAP  (Golgi apparatus)
   Genes: CHST3 or CHST7 or CHST15 Closed in the default model.

21. MAR07490
   chondroitin sulfate C (GalNAc6S-GlcA) and D (GlcNAc6S-GlcA2S), precursor 1 + 2 PAPS → chondroitin sulfate E (GalNAc4,6diS-GlcA), precursor 2 + 2 H+ + 2 PAP  (Golgi apparatus) Closed in the default model.

22. MAR07520, EC 2.4.1.175, 2.4.1.226
   chondroitin sulfate C (GalNAc6S-GlcA) and D (GlcNAc6S-GlcA2S), precursor 1 + UDP-glucuronate → chondroitin sulfate C (GalNAc6S-GlcA), precursor 2 + H+ + UDP  (Golgi apparatus)
   Genes: CHPF2 or CHPF or CHSY1 or CHSY3 Closed in the default model.

23. MAR07521, EC 2.4.1.226
   chondroitin sulfate C (GalNAc6S-GlcA), precursor 2 + UDP-N-acetylglucosamine → chondroitin sulfate C (GalNAc6S-GlcA), precursor 3 + H+ + UDP  (Golgi apparatus)
   Genes: CHPF or CHSY1 or CSGALNACT1 or CSGALNACT2 or CHSY3 Closed in the default model.

24. MAR07522, EC 2.8.2.17, 2.8.2.33
   chondroitin sulfate C (GalNAc6S-GlcA), precursor 3 + PAPS → chondroitin sulfate C (GalNAc6S-GlcA) proteoglycan + H+ + PAP  (Golgi apparatus)
   Genes: CHST3 or CHST7 or CHST15 Closed in the default model.

25. MAR07534, EC 2.8.2.-
   chondroitin sulfate C (GalNAc6S-GlcA) and D (GlcNAc6S-GlcA2S), precursor 1 + PAPS → chondroitin sulfate D (GlcNAc6S-GlcA2S) precursor 2 + H+ + PAP  (Golgi apparatus)
   Genes: UST Closed in the default model.

26. MAR07535, EC 2.4.1.175, 2.4.1.226
   chondroitin sulfate D (GlcNAc6S-GlcA2S) precursor 2 + UDP-glucuronate → chondroitin sulfate D (GlcNAc6S-GlcA2S), precursor 3 + H+ + UDP  (Golgi apparatus)
   Genes: CHPF2 or CHPF or CHSY1 or CHSY3 Closed in the default model.

27. MAR07536, EC 2.4.1.226
   chondroitin sulfate D (GlcNAc6S-GlcA2S), precursor 3 + UDP-N-acetylglucosamine → chondroitin sulfate D (GlcNAc6S-GlcA2S), precursor 4 + H+ + UDP  (Golgi apparatus)
   Genes: CHPF or CHSY1 or CSGALNACT1 or CSGALNACT2 or CHSY3 Closed in the default model.

28. MAR07537, EC 2.8.2.17, 2.8.2.33
   chondroitin sulfate D (GlcNAc6S-GlcA2S), precursor 4 + PAPS → chondroitin sulfate D (GlcNAc6S-GlcA2S), precursor 5 + H+ + PAP  (Golgi apparatus)
   Genes: CHST3 or CHST7 or CHST15 Closed in the default model.

29. MAR07538, EC 2.8.2.-
   chondroitin sulfate D (GlcNAc6S-GlcA2S), precursor 5 + PAPS → chondroitin sulfate D (GlcNAc6S-GlcA2S) proteoglycan + H+ + PAP  (Golgi apparatus)
   Genes: UST Closed in the default model.

30. MAR07207, EC 2.4.1.223
   3-beta-D-glucuronosyl-3-beta-D-galactosyl-4-beta-D-galactosyl-O-beta-D-xylosylprotein + UDP-N-acetylglucosamine → H+ + heparan sulfate, precursor 1 + UDP  (Golgi apparatus)
   Genes: EXTL3 or EXTL2

31. MAR07208, EC 2.4.1.224, 2.4.1.225
   heparan sulfate, precursor 1 + UDP-glucuronate → H+ + heparan sulfate, precursor 2 + UDP  (Golgi apparatus)
   Genes: EXT2 and EXT1

32. MAR07209, EC 2.4.1.223, 2.4.1.224, 2.4.1.225
   heparan sulfate, precursor 2 + UDP-N-acetylglucosamine → H+ + heparan sulfate, precursor 3 + UDP  (Golgi apparatus)
   Genes: (EXT2 and EXT1) or EXTL3 or EXTL1

33. MAR07210, EC 2.4.1.224, 2.4.1.225
   heparan sulfate, precursor 3 + UDP-glucuronate → H+ + heparan sulfate, precursor 4 + UDP  (Golgi apparatus)
   Genes: EXT2 and EXT1

34. MAR07211, EC 2.4.1.223, 2.4.1.224, 2.4.1.225
   heparan sulfate, precursor 4 + UDP-N-acetylglucosamine → H+ + heparan sulfate, precursor 5 + UDP  (Golgi apparatus)
   Genes: (EXT2 and EXT1) or EXTL3 or EXTL1

35. MAR07212, EC 2.4.1.224, 2.4.1.225
   heparan sulfate, precursor 5 + UDP-glucuronate → H+ + heparan sulfate, precursor 6 + UDP  (Golgi apparatus)
   Genes: EXT2 and EXT1

36. MAR07213, EC 2.4.1.223, 2.4.1.224, 2.4.1.225
   heparan sulfate, precursor 6 + UDP-N-acetylglucosamine → H+ + heparan sulfate, precursor 7 + UDP  (Golgi apparatus)
   Genes: (EXT2 and EXT1) or EXTL3 or EXTL1

37. MAR07214, EC 2.4.1.224, 2.4.1.225
   heparan sulfate, precursor 7 + UDP-glucuronate → H+ + heparan sulfate, precursor 8 + UDP  (Golgi apparatus)
   Genes: EXT2 and EXT1

38. MAR07215, EC 2.4.1.223, 2.4.1.224, 2.4.1.225
   heparan sulfate, precursor 8 + UDP-N-acetylglucosamine → H+ + heparan sulfate, precursor 9 + UDP  (Golgi apparatus)
   Genes: (EXT2 and EXT1) or EXTL3 or EXTL1

39. MAR07216, EC 2.8.2.8
   4 H2O + heparan sulfate, precursor 9 + 4 PAPS → 4 acetate + 4 H+ + heparan sulfate, precursor 10 + 4 PAP  (Golgi apparatus)
   Genes: NDST1 or NDST4 or NDST3 or NDST2 or ENSG00000272916

40. MAR07217, EC 5.1.3.17
   heparan sulfate, precursor 10 → heparan sulfate, precursor 11  (Golgi apparatus)
   Genes: GLCE

41. MAR07218, EC 2.8.2.-
   heparan sulfate, precursor 11 + 2 PAPS → 2 H+ + heparan sulfate, precursor 12 + 2 PAP  (Golgi apparatus)
   Genes: HS2ST1

42. MAR07219, EC 2.8.2.-
   heparan sulfate, precursor 12 + 3 PAPS → 3 H+ + heparan sulfate, precursor 13 + 3 PAP  (Golgi apparatus)
   Genes: HS6ST1 or HS6ST2 or HS6ST3

43. MAR07220, EC 2.8.2.23
   heparan sulfate, precursor 13 + PAPS → H+ + heparan sulfate, precursor 14 + PAP  (Golgi apparatus)
   Genes: HS3ST1 or HS3ST4 or HS3ST5

44. MAR07221, EC 2.8.2.23, 2.8.2.29
   heparan sulfate, precursor 14 + PAPS → H+ + heparan sulfate, precursor 15 + PAP  (Golgi apparatus)
   Genes: HS3ST2 or HS3ST4 or HS3ST5

45. MAR07222, EC 2.8.2.23, 2.8.2.30
   heparan sulfate, precursor 15 + PAPS → H+ + heparan sulfate proteoglycan + PAP  (Golgi apparatus)
   Genes: HS3ST1 or HS3ST3B1 or HS3ST3A1 or HS3ST6 or HS3ST4 or HS3ST5